Bacteroides sp. 2_1_22 (cgj-tang/MAMBO_MCMC_run): Nucleotide Salvage Pathway
Organism: Bacteroides sp.
58 reactions and 29 genes.
The model file names no subsystems; reactions are grouped by the subsystem or pathway that their identifiers have in BiGG, VMH, KEGG or MetaCyc, so a group may be only a fragment of its pathway.

reaction | equation | compartment | EC | gene rule | PMID
adenylate kinase | AMP + ATP <=> 2 ADP | cytosol | 2.7.4.3 | 469588.3.peg.3669 | -
adentylate kinase (GTP) | AMP + GTP <=> ADP + GDP | cytosol | 2.7.4.3 | 469588.3.peg.3669 | -
ADPribose diphosphatase | ADPribose + H2O => AMP + 2 H+ + alpha-D-Ribose 5-phosphate | cytosol | 3.6.1.13 | 0000000.0.peg.4218 | -
AMP nucleosidase | AMP + H2O => Adenine + alpha-D-Ribose 5-phosphate | cytosol | 3.2.2.4 | 0000000.0.peg.1196 | -
adenine phosphoribosyltransferase | Adenine + 5-Phospho-alpha-D-ribose 1-diphosphate => AMP + Diphosphate | cytosol | 2.4.2.7 | 0000000.0.peg.379 | -
purine-nucleoside phosphorylase (Adenosine) | Adenosine + phosphate <=> Adenine + alpha-D-Ribose 1-phosphate | cytosol | 3.4.2.1 | 0000000.0.peg.2172 or 0000000.0.peg.4179 | -
purine-nucleoside phosphorylase (Deoxyadenosine) | 2-deoxyadenosine + phosphate <=> 2-Deoxy-D-ribose 1-phosphate + Adenine | cytosol | 3.4.2.1 | 0000000.0.peg.2172 or 0000000.0.peg.4179 | -
deoxyuridine phosphorylase | Deoxyuridine + phosphate <=> 2-Deoxy-D-ribose 1-phosphate + uracil | cytosol | 2.4.2.1, 2.4.2.2, 2.4.2.3 | 0000000.0.peg.2172 or 0000000.0.peg.4179 | -
purine-nucleoside phosphorylase (Deoxyguanosine) | Deoxyguanosine + phosphate <=> 2-Deoxy-D-ribose 1-phosphate + Guanine | cytosol | 3.4.2.1 | 0000000.0.peg.2172 or 0000000.0.peg.4179 | -
purine-nucleoside phosphorylase (Deoxyinosine) | Deoxyinosine + phosphate <=> 2-Deoxy-D-ribose 1-phosphate + Hypoxanthine | cytosol | 3.4.2.1 | 0000000.0.peg.2172 or 0000000.0.peg.4179 | -
hypoxanthine phosphoribosyltransferase (Hypoxanthine) | Hypoxanthine + 5-Phospho-alpha-D-ribose 1-diphosphate => IMP + Diphosphate | cytosol | 2.4.2.8 | 0000000.0.peg.3668 | -
5'-nucleotidase (IMP) | H2O + IMP => Inosine + phosphate | cytosol | 3.1.3.5 | 0000000.0.peg.2827 or (0000000.0.peg.4136 and 0000000.0.peg.4137) | -
purine-nucleoside phosphorylase (Inosine) | Inosine + phosphate <=> Hypoxanthine + alpha-D-Ribose 1-phosphate | cytosol | 3.4.2.1 | 0000000.0.peg.2172 or 0000000.0.peg.4179 | -
purine-nucleoside phosphorylase (Guanosine) | Guanosine + phosphate <=> Guanine + alpha-D-Ribose 1-phosphate | cytosol | 3.4.2.1 | 0000000.0.peg.2172 or 0000000.0.peg.4179 | -
guanine phosphoribosyltransferase | Guanine + 5-Phospho-alpha-D-ribose 1-diphosphate => GMP + Diphosphate | cytosol | 2.4.2.8 | 0000000.0.peg.3668 | -
guanylate kinase (GMP:ATP) | ATP + GMP <=> ADP + GDP | cytosol | 2.7.4.8 | 0000000.0.peg.1730 | -
5'-nucleotidase (GMP) | GMP + H2O => Guanosine + phosphate | cytosol | 3.1.3.5 | 0000000.0.peg.2827 or (0000000.0.peg.4136 and 0000000.0.peg.4137) | -
purine-nucleoside phosphorylase (Xanthosine) | phosphate + xanthosine <=> alpha-D-Ribose 1-phosphate + Xanthine | cytosol | 3.4.2.1 | 0000000.0.peg.2172 or 0000000.0.peg.4179 | -
xanthine phosphoribosyltransferase | 5-Phospho-alpha-D-ribose 1-diphosphate + Xanthine => Diphosphate + Xanthosine 5'-phosphate | cytosol | 2.4.2.22, 2.4.2.8 | 0000000.0.peg.2768 or 0000000.0.peg.3668 | -
5'-nucleotidase (XMP) | H2O + Xanthosine 5'-phosphate => phosphate + xanthosine | cytosol | 3.1.3.5 | 0000000.0.peg.2827 or (0000000.0.peg.4136 and 0000000.0.peg.4137) | -
uracil phosphoribosyltransferase | 5-Phospho-alpha-D-ribose 1-diphosphate + uracil => Diphosphate + UMP | cytosol | 2.4.2.9 | 0000000.0.peg.829 | -
5'-nucleotidase (UMP) | H2O + UMP => phosphate + Uridine | cytosol | 3.1.3.5 | 0000000.0.peg.2827 or (0000000.0.peg.4136 and 0000000.0.peg.4137) | -
uridine kinase (ATP:Uridine) | ATP + Uridine => ADP + H+ + UMP | cytosol | 2.7.1.48 | 0000000.0.peg.2572 or 0000000.0.peg.4098 | -
UMP kinase | ATP + UMP <=> ADP + UDP | cytosol | 2.7.4.14, 2.7.4.22, 2.7.4.4 | 469588.3.peg.1350 | -
uridine kinase (GTP:Uridine) | GTP + Uridine => GDP + H+ + UMP | cytosol | 2.7.1.48 | 0000000.0.peg.2572 or 0000000.0.peg.4098 | -
cytidylate kinase (CMP) | ATP + CMP <=> ADP + CDP | cytosol | 2.7.4.14, 2.7.4.25 | 0000000.0.peg.1517 or 0000000.0.peg.1621 | -
nucleoside-diphosphate kinase (ATP:CDP) | ATP + CDP <=> ADP + CTP | cytosol | 3.6.1.6 | 0000000.0.peg.3138 | -
ribonucleoside-triphosphate reductase (CTP) | CTP + Reduced thioredoxin => dCTP + H2O + Oxidized thioredoxin | cytosol | 1.17.4.2 | 0000000.0.peg.1718 | -
nucleoside-diphosphate kinase (ATP:dCDP) | ATP + dCDP <=> ADP + dCTP | cytosol | 2.7.4.6 | 0000000.0.peg.3138 | -
cytidylate kinase (dCMP) | ATP + dCMP <=> ADP + dCDP | cytosol | 2.7.4.14 | 0000000.0.peg.1517 or 0000000.0.peg.1621 | -
deoxyguanylate kinase (dGMP:ATP) | ATP + dGMP <=> ADP + dGDP | cytosol | 1.14.99.25 | 0000000.0.peg.1730 | -
Nucleoside-diphosphate kinase (ATP:dGDP) | ATP + dGDP <=> ADP + dGTP | cytosol | 2.7.4.6 | 0000000.0.peg.3138 | -
Nucleoside triphosphate tripolyhydrolase | dGTP + H2O => Deoxyguanosine + triphosphate(5-) | cytosol | 3.1.5.1 | 0000000.0.peg.165 or 0000000.0.peg.3503 | -
nucleoside-diphosphate kinase (ATP:GDP) | ATP + GDP <=> ADP + GTP | cytosol | 3.4.13.3 | 0000000.0.peg.3138 | -
nucleoside-diphosphate kinase (ATP:UDP) | ATP + UDP <=> ADP + UTP | cytosol | 3.6.1.6 | 469588.3.peg.3138 | -
ribonucleoside-triphosphate reductase (UTP) | Reduced thioredoxin + UTP => dUTP + H2O + Oxidized thioredoxin | cytosol | 1.17.4.2 | 0000000.0.peg.1718 | -
dUTP diphosphatase | dUTP + H2O => dUMP + H+ + Diphosphate | cytosol | 3.6.1.-, 3.6.1.23, 3.6.1.9 | 0000000.0.peg.155 | -
5'-nucleotidase (dUMP) | dUMP + H2O => Deoxyuridine + phosphate | cytosol | 3.1.3.5 | 0000000.0.peg.2827 or 0000000.0.peg.3225 or (0000000.0.peg.4136 and 0000000.0.peg.4137) | -
deoxyuridine kinase (ATP:Deoxyuridine) | ATP + Deoxyuridine => ADP + dUMP + H+ | cytosol | 2.7.1.21 | 0000000.0.peg.1321 | -
thymidylate synthase | dUMP + 5,10-Methylenetetrahydrofolate => 7,8-Dihydrofolate + dTMP | cytosol | 2.1.1.45 | 0000000.0.peg.1634 | -
dTMP kinase | ATP + dTMP => ADP + dTDP | cytosol | 1.4.3.3 | - | -
nucleoside-diphosphate kinase (ATP:dTDP) | ATP + dTDP <=> ADP + dTTP | cytosol | 3.6.1.6 | 0000000.0.peg.3138 | -
5'-nucleotidase (dTMP) | dTMP + H2O => phosphate + Thymidine | cytosol | 3.1.3.5 | 0000000.0.peg.2827 or (0000000.0.peg.4136 and 0000000.0.peg.4137) | -
thymidine kinase (ATP:thymidine) | ATP + Thymidine => ADP + dTMP + H+ | cytosol | 2.7.1.145, 2.7.1.21 | 0000000.0.peg.1321 | -
Nucleoside-diphosphate kinase (ATP:dUDP) | ATP + dUDP <=> ADP + dUTP | cytosol | 2.7.4.6 | 0000000.0.peg.3138 | -
Nucleoside-diphosphate kinase (ATP:dADP) | ATP + dADP <=> ADP + dATP | cytosol | 2.7.4.6 | 0000000.0.peg.3138 | -
nicotinate-nucleotide adenylyltransferase | ATP + H+ + Nicotinate D-ribonucleotide => Deamino-NAD+ + Diphosphate | cytosol | 2.7.7.18 | 0000000.0.peg.1732 | -
5'-nucleotidase (dCMP) | dCMP + H2O => Deoxycytidine + phosphate | cytosol | 3.1.3.5 | 0000000.0.peg.2827 or (0000000.0.peg.4136 and 0000000.0.peg.4137) | -
deoxycytidine deaminase | Deoxycytidine + H2O + H+ => Deoxyuridine + Ammonium | cytosol | 3.5.4.14 | 0000000.0.peg.4003 | -
5'-nucleotidase (CMP) | CMP + H2O => Cytidine + phosphate | cytosol | 3.1.3.5 | 0000000.0.peg.2827 or (0000000.0.peg.4136 and 0000000.0.peg.4137) | -
cytidine deaminase | Cytidine + H2O + H+ => Ammonium + Uridine | cytosol | 3.5.4.5 | 0000000.0.peg.4003 | -
ATPcytidine 5-phosphotransferase | ATP + Cytidine => ADP + CMP + H+ | cytosol | 2.7.1.213, 2.7.1.48 | 0000000.0.peg.2572 or 0000000.0.peg.4098 | -
cytidine kinase (GTP) | Cytidine + GTP => CMP + GDP + H+ | cytosol | 2.7.1.48 | 0000000.0.peg.2572 or 0000000.0.peg.4098 | -
5'-nucleotidase (dAMP) | dAMP(2-) + H2O => 2-deoxyadenosine + phosphate | cytosol | 3.1.3.5 | 0000000.0.peg.2827 or (0000000.0.peg.4136 and 0000000.0.peg.4137) | -
5'-nucleotidase (AMP) | AMP + H2O => Adenosine + phosphate | cytosol | 3.1.3.5 | 0000000.0.peg.2827 or (0000000.0.peg.4136 and 0000000.0.peg.4137) | -
5'-nucleotidase (dGMP) | dGMP + H2O => Deoxyguanosine + phosphate | cytosol | 3.1.3.5 | 0000000.0.peg.2827 or (0000000.0.peg.4136 and 0000000.0.peg.4137) | -
ribonucleoside-triphosphate reductase (ATP) | ATP + Reduced thioredoxin => dATP + H2O + Oxidized thioredoxin | cytosol | 1.17.4.2 | 0000000.0.peg.1718 | -
ribonucleoside-triphosphate reductase (GTP) | GTP + Reduced thioredoxin => dGTP + H2O + Oxidized thioredoxin | cytosol | 1.17.4.2 | 0000000.0.peg.1718 | -

Genes: 469588.3.peg.3669, 0000000.0.peg.4218, 0000000.0.peg.379, 0000000.0.peg.1196, 0000000.0.peg.4003, 0000000.0.peg.2572, 0000000.0.peg.4098, 0000000.0.peg.1517, 0000000.0.peg.1621, 0000000.0.peg.1730, 0000000.0.peg.1321, 0000000.0.peg.2172, 0000000.0.peg.4179, 0000000.0.peg.155, 0000000.0.peg.3668, 0000000.0.peg.3138, 469588.3.peg.3138, 0000000.0.peg.1732, 0000000.0.peg.2827, 0000000.0.peg.3225, 0000000.0.peg.4136, 0000000.0.peg.4137, 0000000.0.peg.165, 0000000.0.peg.3503, 0000000.0.peg.1718, 0000000.0.peg.1634, 469588.3.peg.1350, 0000000.0.peg.829, 0000000.0.peg.2768